EMBL GEMs Microvirga massiliensis JC119: Transport, Outer Membrane
Organism: Microvirga massiliensis JC119
25 reactions and 5 genes.
The model file names no subsystems; reactions are grouped by the subsystem or pathway that their identifiers have in BiGG, VMH, KEGG or MetaCyc, so a group may be only a fragment of its pathway.

- 2-Dehydro-D-gluconate [extracellular space] ⇌ 2-Dehydro-D-gluconate [periplasm]. Ketogluconate transport via diffusion  extracellular to periplasm, no gene assigned.
- 3,4-Dihydroxybenzoate [extracellular space] ⇌ 3,4-Dihydroxybenzoate [periplasm]. 3,4DHBZt2, no gene assigned.
- 3-Methylbutanoic acid [extracellular space] ⇌ 3-Methylbutanoic acid [periplasm]. 3-methylbutanoic acid transport via diffusion (extracellular to periplasm), encoded by WP_046862679.1.
- 3-Oxoadipate [extracellular space] ⇌ 3-Oxoadipate [periplasm]. 3OXOADPt LPAREN ex RPAREN, no gene assigned.
- 4-Hydroxybenzoate [extracellular space] ⇌ 4-Hydroxybenzoate [periplasm]. 4-Hydroxybenzoate transport (extracellular), encoded by WP_046862679.1.
- Arsenate [extracellular space] ⇌ Arsenate [periplasm]. Arsenate transporter (extracellular to periplasm), encoded by WP_046862679.1.
- Benzoate [extracellular space] ⇌ Benzoate [periplasm]. Benzoate transport via diffusion (extracellular to periplasm), encoded by WP_046862679.1.
- Chromate [extracellular space] ⇌ Chromate [periplasm]. Cromate transport via diffusion (extracellular to periplasm), encoded by WP_046862679.1.
- Dodecanoate (n-C12:0) [extracellular space] → Dodecanoate (n-C12:0) [periplasm]. Fatty acid (dodecanoate) transport via facilitated irreversible diffusion (extracellular to periplasm), encoded by WP_046865489.1.
- Guanine [extracellular space] ⇌ Guanine [periplasm]. Guanine transport via diffusion (extracellular to periplasm), encoded by WP_046862679.1.
- Hexadecanoate (n-C16:0) [extracellular space] → Hexadecanoate (n-C16:0) [periplasm]. Hexadecanoate transport via facilitated irreversible diffusion (extracellular to periplasm), encoded by WP_046865489.1.
- Hexadecenoate (n-C16:1) [extracellular space] → Hexadecenoate (n-C16:1) [periplasm]. Hexadecenoate transport via facilitated irreversible diffusion (extracellular to periplasm), encoded by WP_046865489.1.
- 4-Hydroxyphenylacetate [extracellular space] ⇌ 4-Hydroxyphenylacetate [periplasm]. 4-hydroxyphenylacetate transport via diffusion (extracellular to periplasm), no gene assigned.
- Isobutyrate [extracellular space] ⇌ Isobutyrate [periplasm]. Isobutyrate transport via diffusion (extracellular to periplasm), encoded by WP_046862679.1.
- KDO(2)-lipid IV(A) [periplasm] → KDO(2)-lipid IV(A) [extracellular space]. KDO(2)-lipid IV A transport via vector (periplasm to extracellular), no gene assigned.
- L-Cysteate [extracellular space] ⇌ L-Cysteate [periplasm]. L-cysteate transport via ABC system  (extracellular to periplasm), encoded by WP_046862679.1.
- Octadecanoate (n-C18:0) [extracellular space] → Octadecanoate (n-C18:0) [periplasm]. Octadecanoate transport via facilitated irreversible diffusion (extracellular to periplasm), encoded by WP_046865489.1.
- Octadecenoate (n-C18:1) [extracellular space] → Octadecenoate (n-C18:1) [periplasm]. Octadecenoate (n-C18:1) transport via facilitated irreversible diffusion (extracellular to periplasm), encoded by WP_046865489.1.
- 1-Propanol [extracellular space] ⇌ 1-Propanol [periplasm]. Propanol transport via diffusion (extracellular to periplasm), encoded by WP_046862679.1.
- Tetradecanoate (n-C14:0) [extracellular space] → Tetradecanoate (n-C14:0) [periplasm]. Tetradecanoate transport via facilitated irreversible diffusion (extracellular to periplasm), encoded by WP_046865489.1.
- Tetradecenoate (n-C14:1) [extracellular space] → Tetradecenoate (n-C14:1) [periplasm]. Tetradecenoate transport via facilitated irreversible diffusion (extracellular to periplasm), encoded by WP_046865489.1.
- Novobiocin [extracellular space] ⇌ Novobiocin [periplasm]. Novobiocin transport via diffusion (extracellular to periplasm), spontaneous (no gene).
- H+ [periplasm] + Novobiocin [periplasm] → H+ [cytosol] + Novobiocin [extracellular space]. Novobiocin transport via TolC system, encoded by WP_046868713.1 and WP_046868714.1 and WP_082145413.1.
- Rifampin [extracellular space] ⇌ Rifampin [periplasm]. Rifampin transport via diffusion (extracellular to periplasm), spontaneous (no gene).
- H+ [periplasm] + Rifampin [periplasm] → H+ [cytosol] + Rifampin [extracellular space]. Rifampin transport via TolC system, encoded by WP_046868713.1 and WP_046868714.1 and WP_082145413.1.